ModelinRefCondition_ahcys (SystemsBioinformatics/cbmpy): Sulfolipid Biosynthesis
Organism: an organism or community that the file does not name
10 reactions.
The model file names no subsystems; reactions are grouped by the subsystem or pathway that their identifiers have in BiGG, VMH, KEGG or MetaCyc, so a group may be only a fragment of its pathway.

1. UDP-6-sulfo-6-deoxyglucose sulfohydrolase, EC 3.13.1.1
   H+ + UDPglucose + Sulfite => H2O + UDP-6-sulfoquinovose  (cytosol)

2. sulfoquinovosyltransferase  (n-C18_2)
   H2O + 1,2-Diacyl-sn-glycerol (dioctadec-9-12-dienoyl, n-C18_2) + UDP-6-sulfoquinovose => H+ + UDP + Sulfoquinovosyldiacylglycerol (n-C18_2)  (cytosol)

3. sulfoquinovosyltransferase  (n-C18_0)
   H2O + 1,2-Diacyl-sn-glycerol (dioctadecanoyl, n-C18_0) + UDP-6-sulfoquinovose => H+ + UDP + Sulfoquinovosyldiacylglycerol (n-C18_0)  (cytosol)

4. sulfoquinovosyltransferase  (n-C18_1)
   H2O + 1,2-Diacyl-sn-glycerol (dioctadec-9-enoyl, n-C18_1) + UDP-6-sulfoquinovose => H+ + UDP + Sulfoquinovosyldiacylglycerol (n-C18_1)  (cytosol)

5. sulfoquinovosyltransferase  (n-C18_4)
   H2O + 1,2-Diacyl-sn-glycerol (dioctadec-6-9-12-15-tetraenoyl, n-C18_4) + UDP-6-sulfoquinovose => H+ + UDP + Sulfoquinovosyldiacylglycerol (n-C18_4)  (cytosol)

6. sulfoquinovosyltransferase  (n-C18_3)
   H2O + 1,2-Diacyl-sn-glycerol (dioctadec-9-12-15-trienoyl, n-C18_3) + UDP-6-sulfoquinovose => H+ + UDP + Sulfoquinovosyldiacylglycerol (n-C18_3)  (cytosol)

7. sulfoquinovosyltransferase  (n-C16_1)
   H2O + 1,2-Diacyl-sn-glycerol (dihexadec-9-enoyl, n-C16_1) + UDP-6-sulfoquinovose => H+ + UDP + Sulfoquinovosyldiacylglycerol (n-C16_1)  (cytosol)

8. sulfoquinovosyltransferase  (n-C16_0)
   H2O + 1,2-Diacyl-sn-glycerol (dihexadecanoyl, n-C16_0) + UDP-6-sulfoquinovose => H+ + UDP + Sulfoquinovosyldiacylglycerol (n-C16_0)  (cytosol)

9. sulfoquinovosyltransferase  (n-C18_1)
   H2O + 1,2-Diacyl-sn-glycerol (dioctadec-11-enoyl, n-C18_1) + UDP-6-sulfoquinovose => H+ + UDP + Sulfoquinovosyldiacylglycerol (n-C18_1)  (cytosol)

10. sulfoquinovosyltransferase  (n-C18_3)
   H2O + 1,2-Diacyl-sn-glycerol (dioctadec-6-9-12-trienoyl, n-C18_3) + UDP-6-sulfoquinovose => H+ + UDP + Sulfoquinovosyldiacylglycerol (n-C18_3)  (cytosol)